Fructose and mannose metabolism - Microbacterium sp. XT11
KEGG pathway mix00051
Organism: Microbacterium sp. XT11 (Prokaryotes > Bacteria > Actinomycetota > Microbacterium)
Genes are placed on KEGG's reference pathway by orthology. The organism may not use every step.
Only part of this genome's gene assignments is listed here.
Class: Metabolism > Carbohydrate metabolism

GDP-Man biosynthesis, Fru-6P => GDP-Man (module M01000, complete in this genome):
1) D-Fructose 6-phosphate <=> D-Mannose 6-phosphate. D-Mannose 6-phosphate <=> D-Fructose 6-phosphate (R00772, EC 5.3.1.8). Catalysed by mannose-6-phosphate isomerase: AB663_002030.
2) D-Mannose 6-phosphate <=> D-Mannose 1-phosphate (R01818, EC 5.4.2.8). Catalysed by phosphomannomutase: AB663_003187.
3) D-Mannose 1-phosphate => GDP-mannose. GTP + D-Mannose 1-phosphate <=> Diphosphate + GDP-mannose (R00885, EC 2.7.7.13). Catalysed by mannose-1-phosphate guanylyltransferase: AB663_003206.

Further reactions:
  D-Fructose 6-phosphate => D-Fructose 1,6-bisphosphate. ATP + D-Fructose 6-phosphate <=> ADP + D-Fructose 1,6-bisphosphate (R00756, EC 2.7.1.11). Catalysed by ATP-dependent phosphofructokinase / diphosphate-dependent phosphofructokinase: AB663_002167.
  D-Fructose 6-phosphate <=> D-Fructose 1,6-bisphosphate. Diphosphate + D-Fructose 6-phosphate <=> Orthophosphate + D-Fructose 1,6-bisphosphate (R00764, EC 2.7.1.90). Catalysed by ATP-dependent phosphofructokinase / diphosphate-dependent phosphofructokinase: AB663_002167.
  D-Fructose 1,6-bisphosphate <=> D-Glyceraldehyde 3-phosphate. D-Fructose 1,6-bisphosphate <=> Glycerone phosphate + D-Glyceraldehyde 3-phosphate (R01068, EC 4.1.2.13). Catalysed by fructose-bisphosphate aldolase, class II: AB663_000987, AB663_001853.
  D-Glyceraldehyde 3-phosphate <=> Glycerone phosphate (R01015, EC 5.3.1.1). Catalysed by triosephosphate isomerase (TIM): AB663_002853.
  D-Fructose 1-phosphate <=> Glycerone phosphate + D-Glyceraldehyde (R02568, EC 4.1.2.13). Catalysed by fructose-bisphosphate aldolase, class II: AB663_000987, AB663_001853.
  L-Rhamnose <=> L-Rhamnulose (R02437, EC 5.3.1.14). Catalysed by L-rhamnose isomerase / sugar isomerase: AB663_000298.
  L-Rhamnulose => L-Rhamnulose 1-phosphate. ATP + L-Rhamnulose <=> ADP + L-Rhamnulose 1-phosphate (R03014, EC 2.7.1.5). Catalysed by rhamnulokinase: AB663_000300.
  L-Rhamnonate => 2-Dehydro-3-deoxy-L-rhamnonate. L-Rhamnonate <=> 2-Dehydro-3-deoxy-L-rhamnonate + H2O (R03774, EC 4.2.1.90). Catalysed by L-rhamnonate dehydratase: AB663_000663.
  2,4-Diketo-3-deoxy-L-fuconate => (S)-Lactate. 2,4-Diketo-3-deoxy-L-fuconate + H2O <=> (S)-Lactate + Pyruvate (R10691, EC 3.7.1.26). Catalysed by 2,4-didehydro-3-deoxy-L-rhamnonate hydrolase: AB663_000662.
  alpha-D-Glucose <=> D-Fructose (R00878, EC 5.3.1.5). Catalysed by xylose isomerase: AB663_001674.
  D-Sorbitol => alpha-D-Glucose. D-Sorbitol + Oxygen <=> alpha-D-Glucose + Hydrogen peroxide (R11620, EC 1.1.3.41). Catalysed by alditol oxidase: AB663_000424.
  D-Allose 6-phosphate <=> D-Allulose 6-phosphate (R09030, EC 5.3.1.6). Catalysed by ribose 5-phosphate isomerase B: AB663_002451.
  L-Fucose => L-Fucono-1,5-lactone. L-Fucose + NAD+ <=> L-Fucono-1,5-lactone + NADH + H+ (R08926, EC 1.1.1.122). Catalysed by D-threo-aldose 1-dehydrogenase: AB663_000497.
  D-Mannitol 1-phosphate <=> D-Fructose 6-phosphate. D-Mannitol 1-phosphate + NAD+ <=> D-Fructose 6-phosphate + NADH + H+ (R00758, EC 1.1.1.17). Catalysed by mannitol-1-phosphate 5-dehydrogenase: AB663_003195.
  D-Mannitol 1-phosphate <=> Mannitol. D-Mannitol 1-phosphate + H2O <=> Mannitol + Orthophosphate (R02167, EC 3.1.3.22). Catalysed by mannitol-1-/sugar-/sorbitol-6-phosphatase: AB663_001756.
  Mannitol => D-Mannitol 1-phosphate. Protein N(pi)-phospho-L-histidine + Mannitol <=> Protein histidine + D-Mannitol 1-phosphate (R02704, EC 2.7.1.197). Catalysed by mannitol PTS system EIIA component: AB663_003194.

Modules complete in this genome:
  GDP-Man biosynthesis, Fru-6P => GDP-Man (M01000)
